One subsystem of AGORA2 Campylobacter coli 2548, a genome-scale metabolic model of Campylobacter coli 2548, version 2.01: 3 reactions and 2 genes.

1. alpha,beta-Dihydroxyethyl-TPP:formaldehyde glycolaldehydetransferase
   alpha,beta-Dihydroxyethyl-ThDP + formaldehyde ⇌ glycerone + H+ + Thiamine diphosphate  (cytosol)
   Genes: WP_002787987.1

2. D-Xylulose-5-phosphate:formaldehyde glycolaldehydetransferase
   formaldehyde + D-xylulose 5-phosphate(2-) ⇌ glycerone + Glyceraldehyde 3-phosphate  (cytosol)
   Genes: WP_002787987.1

3. 5,10-Methylenetetrahydromethanopterin: NADP+ Oxidoreductase
   5,10-Methylenetetrahydromethanopterin + NADP+ ⇌ 5,10-Methenyl-5,6,7,8-tetrahydromethanopterin + NADPH  (cytosol)
   Genes: FOC43_RS00105

Subsystem: Methane metabolism